One subsystem of Test_Vnatri (27410/group-assignment-2021-Group-69420-lycopene-production-in-S.cerevisiae), a genome-scale metabolic model of an organism or community that the file does not name: 64 reactions and 35 genes.
The model file names no subsystems; reactions are grouped by the subsystem or pathway that their identifiers have in BiGG, VMH, KEGG or MetaCyc, so a group may be only a fragment of its pathway.

reaction | equation | compartment | EC | gene rule | PMID
Enterobacterial common antigen transferase (flippase, cytoplasm to periplasm) | Undecaprenyl-diphospho N-acetylglucosamine-N-acetylmannosaminuronate-N-acetamido-4,6-dideoxy-D-galactose [cytosol] -> Undecaprenyl-diphospho N-acetylglucosamine-N-acetylmannosaminuronate-N-acetamido-4,6-dideoxy-D-galactose [periplasm] | several | - | - | -
Enterobacterial common antigen polymerase (periplasm) | 2 Undecaprenyl-diphospho N-acetylglucosamine-N-acetylmannosaminuronate-N-acetamido-4,6-dideoxy-D-galactose -> (enterobacterial common antigen)x2 undecaprenyl-diphosphate + H+ + Undecaprenyl diphosphate | periplasm | - | - | -
Enterobacterial common antigen polymerase (periplasm) | (enterobacterial common antigen)x2 undecaprenyl-diphosphate + Undecaprenyl-diphospho N-acetylglucosamine-N-acetylmannosaminuronate-N-acetamido-4,6-dideoxy-D-galactose -> (enterobacterial common antigen)x3 undecaprenyl-diphosphate + H+ + Undecaprenyl diphosphate | periplasm | - | - | -
Enterobacterial common antigen polymerase (periplasm) | (enterobacterial common antigen)x3 undecaprenyl-diphosphate + Undecaprenyl-diphospho N-acetylglucosamine-N-acetylmannosaminuronate-N-acetamido-4,6-dideoxy-D-galactose -> (enterobacterial common antigen)x4 undecaprenyl-diphosphate + H+ + Undecaprenyl diphosphate | periplasm | - | - | -
Enterobacterial common antigen (x4) O-antigen ligase (periplasm) | Core oligosaccharide lipid A + (enterobacterial common antigen)x4 undecaprenyl-diphosphate -> (enterobacterial common antigen)x4 core oligosaccharide lipid A + H+ + Undecaprenyl diphosphate | periplasm | - | - | -
Enterobacterial common antigen (x4) core oligosaccharide lipid A transport via ABC system (periplasm to extracellular) | ATP [cytosol] + H2O [cytosol] + (enterobacterial common antigen)x4 core oligosaccharide lipid A [periplasm] -> ADP [cytosol] + H+ [cytosol] + Phosphate [cytosol] + (enterobacterial common antigen)x4 core oligosaccharide lipid A [extracellular space] | several | - | (WP_014233052.1 and WP_014233077.1 and WP_014233078.1) or (WP_014233052.1 and WP_014233077.1 and WP_014233078.1 and WP_020334475.1) or (WP_014233052.1 and WP_014233077.1 and WP_014233078.1 and WP_020334475.1 and WP_020334487.1) | -
KDO(2)-lipid IV A transport via ABC system (periplasm to extracellular) | ATP [cytosol] + H2O [cytosol] + KDO(2)-lipid IV(A) [periplasm] -> ADP [cytosol] + H+ [cytosol] + Phosphate [cytosol] + KDO(2)-lipid IV(A) [extracellular space] | several | - | (WP_014233052.1 and WP_014233077.1 and WP_014233078.1) or (WP_014233052.1 and WP_014233077.1 and WP_014233078.1 and WP_020334475.1) or (WP_014233052.1 and WP_014233077.1 and WP_014233078.1 and WP_020334475.1 and WP_020334487.1) | -
3-deoxy -D-manno-octulosonic -acid 8-phosphate synthase | D-Arabinose 5-phosphate + H2O + Phosphoenolpyruvate -> 3-Deoxy-D-manno-octulosonate 8-phosphate + Phosphate | cytosol | 2.5.1.55 | WP_005384095.1 | -
3-deoxy-manno-octulosonate-8-phosphatase | H2O + 3-Deoxy-D-manno-octulosonate 8-phosphate -> 3-Deoxy-D-manno-2-octulosonate + Phosphate | cytosol | 3.1.3.45 | - | -
3-deoxy-manno-octulosonate cytidylyltransferase | CTP + 3-Deoxy-D-manno-2-octulosonate -> CMP-3-deoxy-D-manno-octulosonate + Diphosphate | cytosol | 2.7.7.38 | WP_014231291.1 | -
3-deoxy-D-manno-octulosonic acid transferase | CMP-3-deoxy-D-manno-octulosonate + 2,3,2'3'-Tetrakis(beta-hydroxymyristoyl)-D-glucosaminyl-1,6-beta-D-glucosamine 1,4'-bisphosphate -> CMP + H+ + KDO-lipid IV(A) | cytosol | 2.4.99.12 | WP_020335728.1 | -
3-deoxy-D-manno-octulosonic acid transferase | CMP-3-deoxy-D-manno-octulosonate + KDO-lipid IV(A) -> CMP + H+ + KDO(2)-lipid IV(A) | cytosol | 2.4.99.13 | WP_020335728.1 | -
Endotoxin Synthesis (lauroyl transferase) | Dodecanoyl-ACP (n-C12:0ACP) + KDO(2)-lipid IV(A) -> Acyl carrier protein + KDO(2)-lipid IV(A) with laurate | cytosol | 2.3.1.241 | WP_020336383.1 | -
UDP-N-acetylglucosamine acyltransferase | (R)-3-Hydroxytetradecanoyl-[acyl-carrier protein] + UDP-N-acetyl-D-glucosamine <-> Acyl carrier protein + UDP-3-O-(3-hydroxytetradecanoyl)-N-acetylglucosamine | cytosol | 2.3.1.129 | WP_020335139.1 or (WP_004406112.1 and WP_020335139.1) | -
UDP-3-O-acetylglucosamine deacetylase | H2O + UDP-3-O-(3-hydroxytetradecanoyl)-N-acetylglucosamine -> Acetate + UDP-3-O-(3-hydroxytetradecanoyl)-D-glucosamine | cytosol | 3.5.1.108 | WP_014230807.1 | -
UDP-3-O-(3-hydroxymyristoyl)glucosamine acyltransferase | (R)-3-Hydroxytetradecanoyl-[acyl-carrier protein] + UDP-3-O-(3-hydroxytetradecanoyl)-D-glucosamine -> Acyl carrier protein + H+ + UDP-2,3-bis(3-hydroxytetradecanoyl)glucosamine | cytosol | 2.3.1.191 | WP_020335141.1 | -
Lipid A disaccaride synthase | 2,3-Bis(3-hydroxytetradecanoyl)-beta-D-glucosaminyl 1-phosphate + UDP-2,3-bis(3-hydroxytetradecanoyl)glucosamine -> H+ + Lipid A Disaccharide + UDP | cytosol | 2.4.1.182 | WP_020335138.1 | -
Tetraacyldisaccharide 4'kinase | ATP + Lipid A Disaccharide -> ADP + H+ + 2,3,2'3'-Tetrakis(beta-hydroxymyristoyl)-D-glucosaminyl-1,6-beta-D-glucosamine 1,4'-bisphosphate | cytosol | 2.7.1.130 | WP_020332849.1 | -
UDP-sugar hydrolase | H2O + UDP-2,3-bis(3-hydroxytetradecanoyl)glucosamine -> 2 H+ + 2,3-Bis(3-hydroxytetradecanoyl)-beta-D-glucosaminyl 1-phosphate + UMP | cytosol | 3.6.1.54 | WP_024372839.1 or WP_168165656.1 | -
Endotoxin Synthesis (myristoyl transferase) | KDO(2)-lipid IV(A) with laurate + Myristoyl-ACP (n-C14:0ACP) -> Acyl carrier protein + KDO(2)-lipid (A) | cytosol | 2.3.1.243 | WP_020335730.1 | -
Heptosyltransferase I (LPS core synthesis) | ADP-L-glycero-D-manno-heptose + KDO(2)-lipid (A) -> ADP + H+ + Heptosyl-kdo2-lipidA | cytosol | 2.4 | - | -
Heptosyltransferase II (LPS core synthesis) | ADP-L-glycero-D-manno-heptose + Heptosyl-kdo2-lipidA -> ADP + H+ + Heptosyl-heptosyl-kdo2-lipidA | cytosol | 2 | WP_020335724.1 or WP_029791356.1 | -
LPS heptose kinase I (LPS core synthesis) | ATP + Heptosyl-heptosyl-kdo2-lipidA -> ADP + H+ + Phospho-heptosyl-heptosyl-kdo2-lipidA | cytosol | - | - | -
Heptosyltransferase III (LPS core synthesis) | ADP-L-glycero-D-manno-heptose + Phospho-heptosyl-heptosyl-kdo2-lipidA -> ADP + H+ + Heptosyl-phospho-heptosyl-heptosyl-kdo2-lipidA | cytosol | - | WP_020335724.1 | -
LPS heptose kinase II (LPS core synthesis) | ATP + Heptosyl-phospho-heptosyl-heptosyl-kdo2-lipidA -> ADP + H+ + Phospho-heptosyl-phospho-heptosyl-heptosyl-kdo2-lipidA | cytosol | - | - | -
3-deoxy-D-manno-octulosonic acid transferase III (LPS core biosynthesis) | CMP-3-deoxy-D-manno-octulosonate + Phospho-heptosyl-phospho-heptosyl-heptosyl-kdo2-lipidA -> CMP + H+ + Kdo-phospho-heptosyl-phospho-heptosyl-heptosyl-kdo2-lipidA | cytosol | - | - | -
Rhamnosyltransferase I (LPS core biosynthesis) | DTDP-L-rhamnose + Kdo-phospho-heptosyl-phospho-heptosyl-heptosyl-kdo2-lipidA -> DTDP + H+ + Inner core oligosaccharide lipid A (E coli) | cytosol | - | - | -
Glucosyltransferase I (LPS core synthesis) | Inner core oligosaccharide lipid A (E coli) + UDPglucose -> Glucosyl-inner core oligosaccharide lipid A + H+ + UDP | cytosol | - | WP_020335726.1 | -
Galactosyltransferase I (LPS core synthesis) | Glucosyl-inner core oligosaccharide lipid A + UDPglucose -> Galactosyl-glucosyl-inner core oligosaccharide lipid A + H+ + UDP | cytosol | - | - | -
Glucosyltransferase II (LPS core synthesis) | Galactosyl-glucosyl-inner core oligosaccharide lipid A + UDPglucose -> Glucosyl-galactosyl-glucosyl-inner core oligosaccharide lipid A + H+ + UDP | cytosol | - | - | -
Glucosyltransferase III (LPS core synthesis) | Glucosyl-galactosyl-glucosyl-inner core oligosaccharide lipid A + UDPglucose -> Glucosyl-glucosyl-galactosyl-glucosyl-inner core oligosaccharide lipid A + H+ + UDP | cytosol | - | WP_020333161.1 | -
Heptosyltransferase IV (LPS core synthesis) | ADP-L-glycero-D-manno-heptose + Glucosyl-glucosyl-galactosyl-glucosyl-inner core oligosaccharide lipid A -> ADP + Core oligosaccharide lipid A + H+ | cytosol | 2.4.1.56 | - | -
Core oligosaccharide lipid A transport via ABC system (periplasm) | ATP [cytosol] + Core oligosaccharide lipid A [cytosol] + H2O [cytosol] -> ADP [cytosol] + H+ [cytosol] + Phosphate [cytosol] + Core oligosaccharide lipid A [periplasm] | several | - | WP_014231288.1 | -
Core oligosaccharide lipid A transport via ABC system (periplasm to extracellular) | ATP [cytosol] + H2O [cytosol] + Core oligosaccharide lipid A [periplasm] -> ADP [cytosol] + H+ [cytosol] + Phosphate [cytosol] + Core oligosaccharide lipid A [extracellular space] | several | - | (WP_014233052.1 and WP_014233077.1 and WP_014233078.1) or (WP_014233052.1 and WP_014233077.1 and WP_014233078.1 and WP_020334475.1) or (WP_014233052.1 and WP_014233077.1 and WP_014233078.1 and WP_020334475.1 and WP_020334487.1) | -
4-amino-4-deoxy-L-arabinotransferase (LPS lipid A modification, periplasmic face of membrane)) | Core oligosaccharide lipid A + Undecaprenyl phosphate-4-amino-4-deoxy-L-arabinose -> 4-Amino-4-deoxy-L-arabinose modified core oligosaccharide lipid A + Undecaprenyl phosphate | periplasm | - | WP_020335364.1 or WP_020335612.1 | -
Arabinose modified core oligosaccharide lipid A transport via ABC system (periplasm to extracellular) | ATP [cytosol] + H2O [cytosol] + 4-Amino-4-deoxy-L-arabinose modified core oligosaccharide lipid A [periplasm] -> ADP [cytosol] + H+ [cytosol] + Phosphate [cytosol] + 4-Amino-4-deoxy-L-arabinose modified core oligosaccharide lipid A [extracellular space] | several | - | (WP_014233052.1 and WP_014233077.1 and WP_014233078.1) or (WP_014233052.1 and WP_014233077.1 and WP_014233078.1 and WP_020334475.1) or (WP_014233052.1 and WP_014233077.1 and WP_014233078.1 and WP_020334475.1 and WP_020334487.1) | -
Undecaprenyl phosphate transport (cytoplasm to periplasm) | Undecaprenyl phosphate [periplasm] -> Undecaprenyl phosphate [cytosol] | several | - | - | -
O16 anitgen (x4) ligase (periplasm) | Core oligosaccharide lipid A + (O16 antigen)x4 undecaprenyl diphosphate -> H+ + (O16 antigen)x4 core oligosaccharide lipid A + Undecaprenyl diphosphate | periplasm | - | - | -
O16 antigen (x4) core oligosaccharide lipid A transport via ABC system (periplasm to extracellular) | ATP [cytosol] + H2O [cytosol] + (O16 antigen)x4 core oligosaccharide lipid A [periplasm] -> ADP [cytosol] + H+ [cytosol] + Phosphate [cytosol] + (O16 antigen)x4 core oligosaccharide lipid A [extracellular space] | several | - | (WP_014233052.1 and WP_014233077.1 and WP_014233078.1) or (WP_014233052.1 and WP_014233077.1 and WP_014233078.1 and WP_020334475.1) or (WP_014233052.1 and WP_014233077.1 and WP_014233078.1 and WP_020334475.1 and WP_020334487.1) | -
Lipid A transport via ABC system (periplasm) | ATP [cytosol] + H2O [cytosol] + KDO(2)-lipid (A) [cytosol] -> ADP [cytosol] + H+ [cytosol] + Phosphate [cytosol] + KDO(2)-lipid (A) [periplasm] | several | - | WP_014231288.1 or WP_020335381.1 | -
Lipid A transport via ABC system (periplasm to extracellular) | ATP [cytosol] + H2O [cytosol] + KDO(2)-lipid (A) [periplasm] -> ADP [cytosol] + H+ [cytosol] + Phosphate [cytosol] + KDO(2)-lipid (A) [extracellular space] | several | - | (WP_014233052.1 and WP_014233077.1 and WP_014233078.1) or (WP_014233052.1 and WP_014233077.1 and WP_014233078.1 and WP_020334475.1) or (WP_014233052.1 and WP_014233077.1 and WP_014233078.1 and WP_020334475.1 and WP_020334487.1) | -
Phosphoethanolamine transferase (c-C16:1) | KDO(2)-lipid (A) + Phosphatidylethanolamine (dihexadec-9enoyl, n-C16:1) -> 1,2-Diacyl-sn-glycerol (dihexadec-9-enoyl, n-C16:1) + Phosphoethanolamine KDO(2)-lipid (A) | periplasm | - | WP_020334127.1 | -
Phosphoethanolamine lipid A transport via ABC system (periplasm to extracellular) | ATP [cytosol] + H2O [cytosol] + Phosphoethanolamine KDO(2)-lipid (A) [periplasm] -> ADP [cytosol] + H+ [cytosol] + Phosphate [cytosol] + Phosphoethanolamine KDO(2)-lipid (A) [extracellular space] | several | - | (WP_014233052.1 and WP_014233077.1 and WP_014233078.1) or (WP_014233052.1 and WP_014233077.1 and WP_014233078.1 and WP_020334475.1) or (WP_014233052.1 and WP_014233077.1 and WP_014233078.1 and WP_020334475.1 and WP_020334487.1) | -
Phosphoethanolamine transferase (c-C16:1) | KDO(2)-lipid (A) + Phosphatidylethanolamine (dioctadec-11-enoyl, n-C18:1) -> 1,2-Diacyl-sn-glycerol (dioctadec-11-enoyl, n-C18:1) + Phosphoethanolamine KDO(2)-lipid (A) | periplasm | - | WP_020334127.1 | -
Endotoxin Synthesis (palmitoleoyl ACP) | Cis-hexadec-9-enoyl-[acyl-carrier protein] (n-C16:1) + KDO(2)-lipid IV(A) -> Acyl carrier protein + KDO(2)-lipid IV(A) with palmitoleoyl | cytosol | - | WP_020336383.1 | -
Endotoxin Synthesis (myristoyl transferase) | KDO(2)-lipid IV(A) with palmitoleoyl + Myristoyl-ACP (n-C14:0ACP) -> Acyl carrier protein + Cold adapted KDO(2)-lipid (A) | cytosol | - | WP_020335730.1 | -
Lipid (cold) A transport via ABC system (periplasm) | ATP [cytosol] + H2O [cytosol] + Cold adapted KDO(2)-lipid (A) [cytosol] -> ADP [cytosol] + H+ [cytosol] + Phosphate [cytosol] + Cold adapted KDO(2)-lipid (A) [periplasm] | several | - | WP_014231288.1 | -
Cold lipid A transport via ABC system (periplasm to extracellular) | ATP [cytosol] + H2O [cytosol] + Cold adapted KDO(2)-lipid (A) [periplasm] -> ADP [cytosol] + H+ [cytosol] + Phosphate [cytosol] + Cold adapted KDO(2)-lipid (A) [extracellular space] | several | - | (WP_014233052.1 and WP_014233077.1 and WP_014233078.1) or (WP_014233052.1 and WP_014233077.1 and WP_014233078.1 and WP_020334475.1) or (WP_014233052.1 and WP_014233077.1 and WP_014233078.1 and WP_020334475.1 and WP_020334487.1) | -
Rhamanosyl-N-acetylglucosamyl-undecaprenyl diphosphate O-acetyltransferase (LPS O16 antigen biosynthesis) | Acetyl-CoA + Rhamanosyl-N-acetylglucosamyl-undecaprenyl diphosphate -> O-acetyl-rhamanosyl-N-acetylglucosamyl-undecaprenyl diphosphate + CoA | cytosol | - | - | -
Glucosyltransferase I (LPS O16 antigen biosynthesis) | O-acetyl-rhamanosyl-N-acetylglucosamyl-undecaprenyl diphosphate + UDPglucose -> Glucosyl-O-acetyl-rhamanosyl-N-acetylglucosamyl-undecaprenyl diphosphate + H+ + UDP | cytosol | - | - | -
Galactofuranosyltransferase (LPS O16 antigen biosynthesis) | Glucosyl-O-acetyl-rhamanosyl-N-acetylglucosamyl-undecaprenyl diphosphate + UDP-D-galacto-1,4-furanose -> Galactofuranosyl-glucosyl-O-acetyl-rhamanosyl-N-acetylglucosamyl-undecaprenyl diphosphate + H+ + UDP | cytosol | - | - | -
Glucosyltransferase II (LPS O16 antigen biosynthesis) | Galactofuranosyl-glucosyl-O-acetyl-rhamanosyl-N-acetylglucosamyl-undecaprenyl diphosphate + UDPglucose -> H+ + O16 antigen undecaprenyl diphosphate + UDP | cytosol | - | - | -
O16 antigen (flippase, cytoplasm to periplasm) | O16 antigen undecaprenyl diphosphate [cytosol] -> O16 antigen undecaprenyl diphosphate [periplasm] | several | - | WP_020335776.1 | -
O16 antigen polymerase (periplasm) | 2 O16 antigen undecaprenyl diphosphate -> H+ + (O16 antigen)x2 undecaprenyl diphosphate + Undecaprenyl diphosphate | periplasm | - | - | -
O16 antigen polymerase (periplasm) | (O16 antigen)x2 undecaprenyl diphosphate + O16 antigen undecaprenyl diphosphate -> H+ + (O16 antigen)x3 undecaprenyl diphosphate + Undecaprenyl diphosphate | periplasm | - | - | -
O16 antigen polymerase (periplasm) | (O16 antigen)x3 undecaprenyl diphosphate + O16 antigen undecaprenyl diphosphate -> H+ + (O16 antigen)x4 undecaprenyl diphosphate + Undecaprenyl diphosphate | periplasm | - | - | -
Sedoheptulose 7-phosphate isomerase | Sedoheptulose 7-phosphate -> D-Glycero-D-manno-heptose 7-phosphate | cytosol | 5.3.1.28 | WP_014230789.1 or WP_014232735.1 or WP_020335852.1 | -
D-glycero-D-manno-heptose 7-phosphate kinase | ATP + D-Glycero-D-manno-heptose 7-phosphate -> ADP + D-Glycero-D-manno-heptose 1,7-bisphosphate + H+ | cytosol | - | WP_014230770.1 | -
D-glycero-D-manno-heptose 1,7-bisphosphate phosphatase | D-Glycero-D-manno-heptose 1,7-bisphosphate + H2O -> D-Glycero-D-manno-heptose 1-phosphate + Phosphate | cytosol | - | WP_020333715.1 | -
D-glycero-D-manno-hepose 1-phosphate adenyltransferase | ATP + D-Glycero-D-manno-heptose 1-phosphate + H+ -> ADP-D-glycero-D-manno-heptose + Diphosphate | cytosol | 2.7.7.70 | WP_014230770.1 | -
ADP-D-glycero-D-manno-heptose epimerase | ADP-D-glycero-D-manno-heptose -> ADP-L-glycero-D-manno-heptose | cytosol | 5.1.3.20 | WP_020335731.1 | -
UDP-glucuronate C-4'' decarboxylase | NAD+ + UDP-D-glucuronate -> CO2 + NADH + UDP-4-keto-pyranose | cytosol | 1.1.1.305 | - | -
UDP-4''-ketopentose:UDP-4-amino-4-deoxy-L-arabinose aminotransferase | L-Glutamate + UDP-4-keto-pyranose <-> 2-Oxoglutarate + Uridine 5''-diphospho-{beta}-4-deoxy-4-amino-L-arabinose | cytosol | 2.6.1.87 | WP_020335785.1 | -
Transport (cytoplasm to periplasm) | Undecaprenyl phosphate-4-amino-4-deoxy-L-arabinose [cytosol] -> Undecaprenyl phosphate-4-amino-4-deoxy-L-arabinose [periplasm] | several | - | - | -

Genes: WP_014233052.1, WP_014233077.1, WP_014233078.1, WP_020334475.1, WP_020334487.1, WP_020335731.1, WP_014231288.1, WP_020336383.1, WP_020335730.1, WP_020335726.1, WP_020333161.1, WP_014230770.1, WP_020333715.1, WP_020335724.1, WP_029791356.1, WP_014231291.1, WP_005384095.1, WP_020335364.1, WP_020335612.1, WP_020335381.1, WP_020335138.1, WP_020335728.1, WP_020335776.1, WP_020334127.1, WP_014230789.1, WP_014232735.1, WP_020335852.1, WP_020332849.1, WP_020335141.1, WP_020335139.1, WP_004406112.1, WP_020335785.1, WP_014230807.1, WP_024372839.1, WP_168165656.1

Subsystem: Lipopolysaccharide Biosynthesis / Recycling